Pyrimidine catabolism in Helicobacter pylori Hp M5
Subsystem of AGORA2 Helicobacter pylori Hp M5, a genome-scale metabolic model of Helicobacter pylori Hp M5, version 2.01. It holds 7 reactions and 6 genes.
Reactions are grouped by the subsystem they have in other AGORA2 strains.

reaction | equation | compartment | EC | gene rule | PMID
2DOHMC5DPT: ATP:2-deoxy-5-hydroxymethylcytidine-5-diphosphate phosphotransferase | 2-Deoxy-5-hydroxymethylcytidine-5-diphosphate + ATP <-> 2-Deoxy-5-hydroxymethylcytidine-5-triphosphate + ADP | cytoplasm | - | WP_000813746.1 | -
CYTD: Cytidine Deaminase | Cytidine + H2O + H+ -> Ammonium + Uridine | cytoplasm | 3.5.4.5 | AYS29_RS04265 | -
DCYTD: Deoxycytidine Deaminase | Deoxycytidine + H2O + H+ -> Deoxyuridine + Ammonium | cytoplasm | 3.5.4.5 | AYS29_RS04265 | -
DUTPDP: DUTP Diphosphatase | dUTP + H2O -> dUMP + H+ + Diphosphate | cytoplasm | 3.6.1.-, 3.6.1.23, 3.6.1.9 | AYS29_RS05700 or WP_000694134.1 | -
NTD1: 5-Nucleotidase (dUMP) | dUMP + H2O -> Deoxyuridine + phosphate | cytoplasm | 3.1.3.5, 3.1.3.89 | AYS29_RS06020 | -
r0236: 5, 6-Dihydrouracil:NAD+ Oxidoreductase | 5,6-dihydrouracil + NAD+ -> H+ + NADH + uracil | cytoplasm | 1.3.1.1 | WP_000643513.1 | -
r0330: 5, 6-Dihydrothymine:NAD+ Oxidoreductase | H+ + NADH + Thymine -> 5,6-dihydrothymine + NAD+ | cytoplasm | 1.3.1.1 | WP_000643513.1 | -

Genes: WP_000813746.1, AYS29_RS04265, AYS29_RS05700, WP_000694134.1, AYS29_RS06020, WP_000643513.1